# Degradation of aromatic compounds - Synechococcus sp. KORDI-100
KEGG pathway synk01220
Organism: Synechococcus sp. KORDI-100 (Prokaryotes > Bacteria > Cyanobacteriota > Synechococcus)
Genes are placed on KEGG's reference pathway by orthology. The organism may not use every step.
Only part of this genome's gene assignments is listed here.
Class: Pathway map

Reactions
  2-Carboxy-2,5-dihydro-5-oxofuran-2-acetate => 2-Oxo-2,3-dihydrofuran-5-acetate. 2-Carboxy-2,5-dihydro-5-oxofuran-2-acetate <=> 2-Oxo-2,3-dihydrofuran-5-acetate + CO2 (R03470, EC 4.1.1.44). Catalysed by 4-carboxymuconolactone decarboxylase: KR100_04005, KR100_04165.
  Phenol => 4-Hydroxybenzoate. 4-Hydroxybenzoate <=> Phenol + CO2 (R01238, EC 4.1.1.61). Catalysed by flavin prenyltransferase: KR100_08490.
